Cardiolipin Biosynthesis CL(i-13:0/i-16:0/i-16:0/i-13:0) (SMP0058372, PW059297)

Organism: Homo sapiens
Category: Disease

Summary
Cardiolipin (CL) is an important component of the inner mitochondrial membrane where it constitutes about 20% of the total lipid composition. It is essential for the optimal function of numerous enzymes that are involved in mitochondrial energy metabolism. (Wikipedia) Cardiolipin biosynthesis occurs mainly in the mitochondria, but there also exists an alternative synthesis route for CDP-diacylglycerol that takes place in the endoplasmic reticulum. This second route may supplement this pathway. All membrane-localized enzymes are coloured dark green in the image. First, dihydroxyacetone phosphate (or glycerone phosphate) from glycolysis is used by the cytosolic enzyme glycerol-3-phosphate dehydrogenase [NAD(+)] to synthesize sn-glycerol 3-phosphate. Second, the mitochondrial outer membrane enzyme glycerol-3-phosphate acyltransferase esterifies an acyl-group to the sn-1 position of sn-glycerol 3-phosphate to form 1-acyl-sn-glycerol 3-phosphate (lysophosphatidic acid or LPA). Third, the enzyme 1-acyl-sn-glycerol-3-phosphate acyltransferase converts LPA into phosphatidic acid (PA or 1,2-diacyl-sn-glycerol 3-phosphate) by esterifying an acyl-group to the sn-2 position of the glycerol backbone. PA is then transferred to the inner mitochondrial membrane to continue cardiolipin synthesis. Fourth, magnesium-dependent phosphatidate cytidylyltransferase catalyzes the conversion of PA into CDP-diacylglycerol. Fifth, CDP-diacylglycerol--glycerol-3-phosphate 3-phosphatidyltransferase synthesizes phosphatidylglycerophosphate (PGP). Sixth, phosphatidylglycerophosphatase and protein-tyrosine phosphatase dephosphorylates PGP to form phosphatidylglycerol (PG). Last, cardiolipin synthase catalyzes the synthesis of cardiolipin by transferring a phosphatidyl group from a second CDP-diacylglycerol to PG. It requires a divalent metal cation cofactor. Newly synthesized cardiolipins undergo remodeling, a process carried out by the enzyme tafazzin. A mutated tafazzin gene disrupts this post-synthetic remodeling and causes Barth syndrome (BTHS), an X-linked human disease (PMID: 16973164). BTHS patients seem to lack acyl specificity and consequently, many potential cardiolipin species can exist (PMID: 16226238).

Reactions
1. NADH + Dihydroxyacetone phosphate + Hydrogen Ion => NAD + Glycerol 3-phosphate; catalyst: Glycerol-3-phosphate dehydrogenase [NAD(+)], cytoplasmic (GPD1)
2. Isotridecanoyl-CoA + Glycerol 3-phosphate => Coenzyme A + LPA(i-13:0/0:0); catalyst: Glycerol-3-phosphate acyltransferase 1, mitochondrial (GPAM)
3. LPA(i-13:0/0:0) + Isohexadecanoyl-CoA => Coenzyme A + PA(i-13:0/i-16:0); catalyst: 1-acyl-sn-glycerol-3-phosphate acyltransferase epsilon (AGPAT5)
4. PA(i-13:0/i-16:0) + Cytidine triphosphate => CDP-DG(i-13:0/i-16:0) + Pyrophosphate; catalyst: Phosphatidate cytidylyltransferase 2 (CDS2); EC 2.7.7.41
5. CDP-DG(i-13:0/i-16:0) + Glycerol 3-phosphate => Cytidine monophosphate + PGP(i-13:0/i-16:0); catalyst: CDP-diacylglycerol--glycerol-3-phosphate 3-phosphatidyltransferase, mitochondrial (PGS1); EC 2.7.8.5
6. Water + PGP(i-13:0/i-16:0) => PG(i-13:0/i-16:0) + Phosphate; catalyst: Phosphatidylglycerophosphatase and protein-tyrosine phosphatase 1 (PTPMT1)
7. PG(i-13:0/i-16:0) + CDP-DG(i-16:0/i-13:0) => Cytidine monophosphate + CL(i-13:0/i-16:0/i-16:0/i-13:0); catalyst: Cardiolipin synthase (CRLS1)

Linked pathways
Glycolysis via Dihydroxyacetone phosphate

Proteins
Phosphatidate cytidylyltransferase 2 (CDS2, O95674); Cardiolipin synthase (CRLS1, Q9UJA2); CDP-diacylglycerol--glycerol-3-phosphate 3-phosphatidyltransferase, mitochondrial (PGS1, Q32NB8); Glycerol-3-phosphate acyltransferase 1, mitochondrial (GPAM, Q9HCL2); Glycerol-3-phosphate dehydrogenase [NAD(+)], cytoplasmic (GPD1, P21695); Phosphatidylglycerophosphatase and protein-tyrosine phosphatase 1 (PTPMT1, Q8WUK0); 1-acyl-sn-glycerol-3-phosphate acyltransferase epsilon (AGPAT5, Q9NUQ2)

Metabolites
CDP-DG(i-13:0/i-16:0); CDP-DG(i-16:0/i-13:0); CL(i-13:0/i-16:0/i-16:0/i-13:0); Coenzyme A; Cytidine monophosphate; Cytidine triphosphate; Dihydroxyacetone phosphate; Glycerol 3-phosphate; Hydrogen Ion; Isohexadecanoyl-CoA; Isotridecanoyl-CoA; LPA(i-13:0/0:0); NAD; NADH; PA(i-13:0/i-16:0); PG(i-13:0/i-16:0); PGP(i-13:0/i-16:0); Phosphate; Pyrophosphate; Water

References
PMID 16678169, PMID 21173190, PMID 22409430, PMID 18238778, PMID 16460752, PMID 24549054, PMID 7772607, PMID 14702039, PMID 17974005